R_bromii_L263 (cumbof/muODE): ethanol degradation I
Organism: an organism or community that the file does not name
19 reactions and 2 genes.

1. Ethanol:NAD+ oxidoreductase, EC 1.1.1.1
   NAD + Ethanol <-> H+ + NADH + Acetaldehyde  (cytosol)
   Genes: NZ_DS480324_1_122

2. Glycerol:NAD+ oxidoreductase, EC 1.1.1.21
   NAD + Glycerol <-> H+ + NADH + D-Glyceraldehyde  (cytosol)
   Genes: NZ_DS480324_1_122 or NZ_DS480324_1_135

3. butanal:NAD+ oxidoreductase (CoA-acylating), EC 1.2.1.57
   NAD + CoA + Butanal <-> H+ + NADH + Butyryl-CoA  (cytosol)

4. Retinol:NAD+ oxidoreductase, EC 1.1.1.1
   NAD + Retinol <-> H+ + NADH + Retinal  (cytosol)
   Genes: NZ_DS480324_1_122

5. (R)-Mevalonate:NAD+ oxidoreductase, EC 1.1.1.1
   NADH + Mevaldate -> NAD + Mevalonic acid  (cytosol)
   Genes: NZ_DS480324_1_122

6. Propane-1,3-diol:NAD+ 1-oxidoreductase, EC 1.1.1.1
   H+ + NADH + Propanal <-> NAD + Optal  (cytosol)
   Genes: NZ_DS480324_1_122

7. Phenylethylalcohol:NAD+ oxidoreductase, EC 1.1.1.1
   NAD + 2-phenylethanol <-> H+ + NADH + alpha-Tolualdehyde  (cytosol)
   Genes: NZ_DS480324_1_122

8. 4-Hydroxyphenylethanol:NAD+ oxidoreductase, EC 1.1.1.1
   NAD + Tyrosol <-> H+ + NADH + 4-Hydroxyphenylacetaldehyde  (cytosol)
   Genes: NZ_DS480324_1_122

9. rxn03282, EC 1.1.1.1
   NAD + 5beta-Cholestane-3alpha,7alpha,26-triol <-> H+ + NADH + 3alpha,7alpha-Dihydroxy-5beta-cholestan-26-al  (cytosol)
   Genes: NZ_DS480324_1_122

10. 3,4-Dihydroxyphenylethyleneglycol:NAD+ oxidoreductase, EC 1.1.1.1
   NAD + 3,4-Dihydroxyphenylethyleneglycol <-> H+ + NADH + 3,4-Dihydroxymandelaldehyde  (cytosol)
   Genes: NZ_DS480324_1_122

11. 3-Methylbutanol:NAD(P) oxidoreductase, EC 1.1.1.1
   NAD + Isoamyl alcohol <-> H+ + NADH + 3-Methylbutanal  (cytosol)
   Genes: NZ_DS480324_1_122

12. 1-hydroxymethylnaphthalene:NAD+ oxidoreductase, EC 1.1.1.1
   NAD + 1-Naphthalenemethanol <-> H+ + NADH + 1-Naphthaldehyde  (cytosol)
   Genes: NZ_DS480324_1_122

13. (2-naphthyl)methanol:NAD+ oxidoreductase, EC 1.1.1.1
   NAD + (2-Naphthyl)methanol <-> H+ + NADH + 2-Naphthaldehyde  (cytosol)
   Genes: NZ_DS480324_1_122

14. Trichloroethanol:NAD+ oxidoreductase, EC 1.1.1.1
   H+ + NADH + Chloral hydrate -> H2O + NAD + Trichloroethanol  (cytosol)
   Genes: NZ_DS480324_1_122

15. alcophosphamide:NAD+ oxidoreductase, EC 1.1.1.1
   H+ + NADH + Aldophosphamide <-> NAD + Alcophosphamide  (cytosol)
   Genes: NZ_DS480324_1_122

16. 2-phenyl-1,3-propanediol monocarbamate:NAD+ oxidoreductase, EC 1.1.1.1
   NAD + 2-Phenyl-1,3-propanediol monocarbamate <-> H+ + NADH + 3-Carbamoyl-2-phenylpropionaldehyde  (cytosol)
   Genes: NZ_DS480324_1_122

17. 4-hydroxy-5-phenyltetrahydro-1,3-oxazin-2-one:NAD+ oxidoreductase, EC 1.1.1.1
   NAD + 4-Hydroxy-5-phenyltetrahydro-1,3-oxazin-2-one <-> H+ + NADH + 5-Phenyl-1,3-oxazinane-2,4-dione  (cytosol)
   Genes: NZ_DS480324_1_122

18. trans-3-Chloro-2-propene-1-ol:NAD+ oxidoreductase, EC 1.1.1.1
   NAD + trans-3-Chloro-2-propene-1-ol <-> H+ + NADH + 3-Chloroallyl aldehyde  (cytosol)
   Genes: NZ_DS480324_1_122

19. cis-3-Chloro-2-propene-1-ol:NAD+ oxidoreductase, EC 1.1.1.1
   NAD + cis-3-Chloro-2-propene-1-ol <-> H+ + NADH + cis-3-Chloroallyl aldehyde  (cytosol)
   Genes: NZ_DS480324_1_122

Genes: NZ_DS480324_1_122, NZ_DS480324_1_135